# 2-Oxocarboxylic acid metabolism - Syntrophobacter fumaroxidans
KEGG pathway sfu01210
Organism: Syntrophobacter fumaroxidans (Prokaryotes > Bacteria > Thermodesulfobacteriota > Syntrophobacter)
Derived from the reference map by orthology, which does not show that the pathway is active here.
Class: Pathway map

Valine/isoleucine biosynthesis, pyruvate => valine / 2-oxobutanoate => isoleucine (module M00019, complete in this genome):
1. Pyruvate => (S)-2-Acetolactate. (S)-2-Acetolactate + CO2 <=> 2 Pyruvate (R00226, EC 2.2.1.6). Catalysed by acetolactate synthase I/II/III large subunit: Sfum_2981, Sfum_2982, Sfum_3023, Sfum_3024; acetolactate synthase I/III small subunit: Sfum_2980, Sfum_2983, Sfum_3022, Sfum_3025.
2. (S)-2-Acetolactate <=> 3-Hydroxy-3-methyl-2-oxobutanoic acid (R05071, EC 1.1.1.86). Catalysed by ketol-acid reductoisomerase: Sfum_2984, Sfum_3026.
3. 3-Hydroxy-3-methyl-2-oxobutanoic acid => (R)-2,3-Dihydroxy-3-methylbutanoate. (R)-2,3-Dihydroxy-3-methylbutanoate + NADP+ <=> 3-Hydroxy-3-methyl-2-oxobutanoic acid + NADPH + H+ (R04440, EC 1.1.1.86). Catalysed by ketol-acid reductoisomerase: Sfum_2984, Sfum_3026.
* Alternative to steps 2-3: (S)-2-Acetolactate => (R)-2,3-Dihydroxy-3-methylbutanoate. (R)-2,3-Dihydroxy-3-methylbutanoate + NADP+ <=> (S)-2-Acetolactate + NADPH + H+ (R04439, EC 1.1.1.86). Catalysed by ketol-acid reductoisomerase: Sfum_2984, Sfum_3026.
4. (R)-2,3-Dihydroxy-3-methylbutanoate => 3-Methyl-2-oxobutanoic acid. (R)-2,3-Dihydroxy-3-methylbutanoate <=> 3-Methyl-2-oxobutanoic acid + H2O (R04441, EC 4.2.1.9). Catalysed by dihydroxy-acid dehydratase: Sfum_0356.
5. 3-Methyl-2-oxobutanoic acid <=> L-Valine. L-Valine + 2-Oxoglutarate <=> 3-Methyl-2-oxobutanoic acid + L-Glutamate (R01214, EC 2.6.1.42). Catalysed by branched-chain amino acid aminotransferase: Sfum_3098, Sfum_3708.
6. New starting compound: 2-Oxobutanoate => (S)-2-Aceto-2-hydroxybutanoate. Pyruvate + 2-Oxobutanoate <=> (S)-2-Aceto-2-hydroxybutanoate + CO2 (R08648, EC 2.2.1.6). Catalysed by acetolactate synthase I/II/III large subunit: Sfum_2981, Sfum_2982, Sfum_3023, Sfum_3024; acetolactate synthase I/III small subunit: Sfum_2980, Sfum_2983, Sfum_3022, Sfum_3025.
7. (S)-2-Aceto-2-hydroxybutanoate <=> (R)-3-Hydroxy-3-methyl-2-oxopentanoate (R05069, EC 1.1.1.86). Catalysed by ketol-acid reductoisomerase: Sfum_2984, Sfum_3026.
8. (R)-3-Hydroxy-3-methyl-2-oxopentanoate => (R)-2,3-Dihydroxy-3-methylpentanoate. (R)-2,3-Dihydroxy-3-methylpentanoate + NADP+ <=> (R)-3-Hydroxy-3-methyl-2-oxopentanoate + NADPH + H+ (R05068, EC 1.1.1.86). Catalysed by ketol-acid reductoisomerase: Sfum_2984, Sfum_3026.
9. (R)-2,3-Dihydroxy-3-methylpentanoate => (S)-3-Methyl-2-oxopentanoic acid. (R)-2,3-Dihydroxy-3-methylpentanoate <=> (S)-3-Methyl-2-oxopentanoic acid + H2O (R05070, EC 4.2.1.9). Catalysed by dihydroxy-acid dehydratase: Sfum_0356.
10. (S)-3-Methyl-2-oxopentanoic acid <=> L-Isoleucine. L-Isoleucine + 2-Oxoglutarate <=> (S)-3-Methyl-2-oxopentanoic acid + L-Glutamate (R02199, EC 2.6.1.42). Catalysed by branched-chain amino acid aminotransferase: Sfum_3098, Sfum_3708.

Citrate cycle, first carbon oxidation, oxaloacetate => 2-oxoglutarate (module M00010, complete in this genome):
1. Oxaloacetate + Acetyl-CoA => Citrate. Citrate + CoA <=> Acetyl-CoA + H2O + Oxaloacetate (R00351, EC 2.3.3.1, 2.3.3.3, 2.3.3.5). Catalysed by citrate synthase: Sfum_1533, Sfum_2105; citrate (Re)-synthase: Sfum_1009, Sfum_3301.
2. Citrate => Isocitrate. Citrate <=> cis-Aconitate + H2O (R01325, EC 4.2.1.3). Catalysed by aconitate hydratase: Sfum_2106. Then: Isocitrate <=> cis-Aconitate + H2O (R01900, EC 4.2.1.3). Catalysed by aconitate hydratase: Sfum_2106. Alternatively: Citrate <=> Isocitrate (R01324, EC 4.2.1.3). Catalysed by aconitate hydratase: Sfum_2106.
3. Isocitrate => 2-Oxoglutarate. Isocitrate + NADP+ <=> Oxalosuccinate + NADPH + H+ (R01899, EC 1.1.1.42). Catalysed by isocitrate dehydrogenase: Sfum_3896. Then: Oxalosuccinate <=> 2-Oxoglutarate + CO2 (R00268, EC 1.1.1.42). Catalysed by isocitrate dehydrogenase: Sfum_3896. Alternatively: Isocitrate + NADP+ <=> 2-Oxoglutarate + CO2 + NADPH + H+ (R00267, EC 1.1.1.42). Catalysed by isocitrate dehydrogenase: Sfum_3896.

Ornithine biosynthesis, glutamate => ornithine (module M00028, complete in this genome):
1. L-Glutamate => N-Acetyl-L-glutamate. Acetyl-CoA + L-Glutamate <=> CoA + N-Acetyl-L-glutamate (R00259, EC 2.3.1.1). Catalysed by amino-acid N-acetyltransferase: Sfum_1203; glutamate N-acetyltransferase / amino-acid N-acetyltransferase: Sfum_1201.
2. N-Acetyl-L-glutamate => N-Acetyl-L-glutamate 5-phosphate. ATP + N-Acetyl-L-glutamate <=> ADP + N-Acetyl-L-glutamate 5-phosphate (R02649, EC 2.7.2.8). Catalysed by acetylglutamate kinase: Sfum_0064.
3. N-Acetyl-L-glutamate 5-phosphate => N-Acetyl-L-glutamate 5-semialdehyde. N-Acetyl-L-glutamate 5-semialdehyde + Orthophosphate + NADP+ <=> N-Acetyl-L-glutamate 5-phosphate + NADPH + H+ (R03443, EC 1.2.1.38). Catalysed by N-acetyl-gamma-glutamyl-phosphate reductase: Sfum_1667.
4. N-Acetyl-L-glutamate 5-semialdehyde => N-Acetylornithine. N-Acetylornithine + 2-Oxoglutarate <=> N-Acetyl-L-glutamate 5-semialdehyde + L-Glutamate (R02283, EC 2.6.1.11). Catalysed by acetylornithine/N-succinyldiaminopimelate aminotransferase: Sfum_0063.
5. N-Acetylornithine => L-Ornithine. N-Acetylornithine + H2O <=> Acetate + L-Ornithine (R00669, EC 3.5.1.16). Catalysed by acetylornithine deacetylase: Sfum_0989. Alternatively: N-Acetylornithine + L-Glutamate <=> L-Ornithine + N-Acetyl-L-glutamate (R02282, EC 2.3.1.35). Catalysed by glutamate N-acetyltransferase / amino-acid N-acetyltransferase: Sfum_1201.

Leucine biosynthesis, 2-oxoisovalerate => 2-oxoisocaproate (module M00432, complete in this genome):
1. 3-Methyl-2-oxobutanoic acid + Acetyl-CoA => alpha-Isopropylmalate. alpha-Isopropylmalate + CoA <=> Acetyl-CoA + 3-Methyl-2-oxobutanoic acid + H2O (R01213, EC 2.3.3.13). Catalysed by 2-isopropylmalate synthase: Sfum_0306, Sfum_2174.
2. alpha-Isopropylmalate => (2R,3S)-3-Isopropylmalate. alpha-Isopropylmalate <=> 2-Isopropylmaleate + H2O (R03968, EC 4.2.1.33). Catalysed by 3-isopropylmalate/(R)-2-methylmalate dehydratase large subunit: Sfum_2987, Sfum_3029; 3-isopropylmalate/(R)-2-methylmalate dehydratase small subunit: Sfum_2988, Sfum_3030. Then: (2R,3S)-3-Isopropylmalate <=> 2-Isopropylmaleate + H2O (R04001, EC 4.2.1.33). Catalysed by 3-isopropylmalate/(R)-2-methylmalate dehydratase large subunit: Sfum_2987, Sfum_3029; 3-isopropylmalate/(R)-2-methylmalate dehydratase small subunit: Sfum_2988, Sfum_3030.
3. (2R,3S)-3-Isopropylmalate => 4-Methyl-2-oxopentanoate. (2R,3S)-3-Isopropylmalate + NAD+ <=> (2S)-2-Isopropyl-3-oxosuccinate + NADH + H+ (R04426, EC 1.1.1.85). Catalysed by 3-isopropylmalate dehydrogenase: Sfum_2989, Sfum_3031. Then: 4-Methyl-2-oxopentanoate + CO2 <=> (2S)-2-Isopropyl-3-oxosuccinate (R01652). Non-enzymatic.

Isoleucine biosynthesis, pyruvate => 2-oxobutanoate (module M00535, partly present):
1. Pyruvate => (R)-2-Methylmalate. Reaction R07399. No gene is listed for this step.
2. (R)-2-Methylmalate => 2-Methylmaleate. (R)-2-Methylmalate <=> 2-Methylmaleate + H2O (R03896, EC 4.2.1.35). Catalysed by 3-isopropylmalate/(R)-2-methylmalate dehydratase large subunit: Sfum_2987, Sfum_3029; 3-isopropylmalate/(R)-2-methylmalate dehydratase small subunit: Sfum_2988, Sfum_3030.
3. 2-Methylmaleate => D-erythro-3-Methylmalate. 2-Methylmaleate + H2O <=> D-erythro-3-Methylmalate (R03898, EC 4.2.1.35). Catalysed by 3-isopropylmalate/(R)-2-methylmalate dehydratase large subunit: Sfum_2987, Sfum_3029; 3-isopropylmalate/(R)-2-methylmalate dehydratase small subunit: Sfum_2988, Sfum_3030.
4. D-erythro-3-Methylmalate => 2-Oxobutanoate. 2-Oxobutanoate + CO2 + NADH + H+ <=> D-erythro-3-Methylmalate + NAD+ (R00994, EC 1.1.1.85). Catalysed by 3-isopropylmalate dehydrogenase: Sfum_2989, Sfum_3031.

Further reactions:
* L-Aspartate => 4-Phospho-L-aspartate. ATP + L-Aspartate <=> ADP + 4-Phospho-L-aspartate (R00480, EC 2.7.2.4). Catalysed by aspartate kinase: Sfum_2173.
* 4-Phospho-L-aspartate => L-Aspartate 4-semialdehyde. L-Aspartate 4-semialdehyde + Orthophosphate + NADP+ <=> 4-Phospho-L-aspartate + NADPH + H+ (R02291, EC 1.2.1.11). Catalysed by aspartate-semialdehyde dehydrogenase: Sfum_2990, Sfum_3032.
* 2-Oxoglutarate <=> L-Glutamate. L-Alanine + 2-Oxoglutarate <=> Pyruvate + L-Glutamate (R00258, EC 2.6.1.2). Catalysed by alanine-synthesizing transaminase: Sfum_3570.
* Links 2-Oxoglutarate + L-Phenylalanine and L-Glutamate + Phenylpyruvate. L-Phenylalanine + 2-Oxoglutarate <=> Phenylpyruvate + L-Glutamate (R00694, EC 2.6.1.1). Catalysed by aspartate aminotransferase: Sfum_1665; aspartate aminotransferase: Sfum_1171.
* Links 2-Oxoglutarate + L-Tyrosine and L-Glutamate + 3-(4-Hydroxyphenyl)pyruvate. L-Tyrosine + 2-Oxoglutarate <=> 3-(4-Hydroxyphenyl)pyruvate + L-Glutamate (R00734, EC 2.6.1.1). Catalysed by aspartate aminotransferase: Sfum_1665; aspartate aminotransferase: Sfum_1171.
* 2-Oxoglutarate => Succinyl-CoA. 2 Reduced ferredoxin + Succinyl-CoA + CO2 + 2 H+ <=> 2 Oxidized ferredoxin + 2-Oxoglutarate + CoA (R01197, EC 1.2.7.11, 1.2.7.3). Catalysed by 2-oxoglutarate/2-oxoacid ferredoxin oxidoreductase subunit alpha: Sfum_0017, Sfum_0301, Sfum_1166, Sfum_3138; 2-oxoglutarate/2-oxoacid ferredoxin oxidoreductase subunit beta: Sfum_0016, Sfum_0300, Sfum_1167, Sfum_3139; 2-oxoglutarate ferredoxin oxidoreductase subunit delta: Sfum_0018, Sfum_0302, Sfum_1165, Sfum_3137; 2-oxoglutarate ferredoxin oxidoreductase subunit gamma: Sfum_0015, Sfum_0299, Sfum_1168, Sfum_3140.
* 2-Oxoglutarate => Succinyl-CoA. 2-Oxoglutarate + CoA + NAD+ <=> Succinyl-CoA + CO2 + NADH + H+ (R08549, EC 1.2.1.105). Catalysed by 2-oxoglutarate dehydrogenase E1 component: Sfum_3547; dihydrolipoyl dehydrogenase: Sfum_2645, Sfum_3549; 2-oxoglutarate dehydrogenase E2 component (dihydrolipoamide succinyltransferase): Sfum_3548.
* 2-Oxoadipate => Glutaryl-CoA. 2-Oxoadipate + CoA + NAD+ <=> Glutaryl-CoA + CO2 + NADH + H+ (R01933, EC 1.2.1.-). Catalysed by dihydrolipoyl dehydrogenase: Sfum_2645, Sfum_3549; 2-oxoglutarate dehydrogenase E2 component (dihydrolipoamide succinyltransferase): Sfum_3548.
* Pyruvate => Acetyl-CoA. Pyruvate + CoA + NAD+ <=> Acetyl-CoA + CO2 + NADH + H+ (R00209, EC 1.2.1.104). Catalysed by pyruvate dehydrogenase E1 component subunit alpha: Sfum_2648; pyruvate dehydrogenase E1 component subunit beta: Sfum_2647; dihydrolipoyl dehydrogenase: Sfum_2645, Sfum_3549; pyruvate dehydrogenase E2 component (dihydrolipoyllysine-residue acetyltransferase): Sfum_2646.
* Pyruvate => Acetyl-CoA. 2 Reduced ferredoxin + Acetyl-CoA + CO2 + 2 H+ <=> 2 Oxidized ferredoxin + Pyruvate + CoA (R01196, EC 1.2.7.1, 1.2.7.11). Catalysed by pyruvate ferredoxin oxidoreductase alpha subunit: Sfum_0115, Sfum_2794; pyruvate ferredoxin oxidoreductase beta subunit: Sfum_0114, Sfum_2795; pyruvate ferredoxin oxidoreductase delta subunit: Sfum_0544, Sfum_2793; pyruvate ferredoxin oxidoreductase gamma subunit: Sfum_0543, Sfum_2792; 2-oxoglutarate/2-oxoacid ferredoxin oxidoreductase subunit alpha: Sfum_0017, Sfum_0301, Sfum_1166, Sfum_3138; 2-oxoglutarate/2-oxoacid ferredoxin oxidoreductase subunit beta: Sfum_0016, Sfum_0300, Sfum_1167, Sfum_3139.
* (S)-2-Acetolactate => (R)-Acetoin. (S)-2-Acetolactate <=> (R)-Acetoin + CO2 (R02948, EC 4.1.1.5). Catalysed by acetolactate decarboxylase: Sfum_3912.
* 3-Methyl-2-oxobutanoic acid => 2-Methylpropanoyl-CoA. 3-Methyl-2-oxobutanoic acid + CoA + NAD+ <=> 2-Methylpropanoyl-CoA + CO2 + NADH + H+ (R01210, EC 1.2.1.25). Catalysed by dihydrolipoyl dehydrogenase: Sfum_2645, Sfum_3549.
* 2-Oxobutanoate => Propanoyl-CoA. 2 Oxidized ferredoxin + 2-Oxobutanoate + CoA <=> 2 Reduced ferredoxin + Propanoyl-CoA + CO2 + 2 H+ (R01199, EC 1.2.7.1). Catalysed by pyruvate ferredoxin oxidoreductase alpha subunit: Sfum_0115, Sfum_2794; pyruvate ferredoxin oxidoreductase beta subunit: Sfum_0114, Sfum_2795; pyruvate ferredoxin oxidoreductase delta subunit: Sfum_0544, Sfum_2793; pyruvate ferredoxin oxidoreductase gamma subunit: Sfum_0543, Sfum_2792.
* 2-Oxobutanoate <=> (S)-2-Aminobutanoate. (S)-2-Aminobutanoate + 2-Oxoglutarate <=> 2-Oxobutanoate + L-Glutamate (R10991, EC 2.6.1.42). Catalysed by branched-chain amino acid aminotransferase: Sfum_3098, Sfum_3708.
* (S)-3-Methyl-2-oxopentanoic acid => (S)-2-Methylbutanoyl-CoA. (S)-3-Methyl-2-oxopentanoic acid + CoA + NAD+ <=> (S)-2-Methylbutanoyl-CoA + CO2 + NADH + H+ (R03171, EC 1.2.1.25). Catalysed by dihydrolipoyl dehydrogenase: Sfum_2645, Sfum_3549.
* Oxaloacetate <=> L-Aspartate. L-Aspartate + 2-Oxoglutarate <=> Oxaloacetate + L-Glutamate (R00355, EC 2.6.1.1). Catalysed by aspartate aminotransferase: Sfum_1665; aspartate aminotransferase: Sfum_1171.
* alpha-Isopropylmalate => (2R,3S)-3-Isopropylmalate. (2R,3S)-3-Isopropylmalate <=> alpha-Isopropylmalate (R10170, EC 4.2.1.33). Catalysed by 3-isopropylmalate/(R)-2-methylmalate dehydratase large subunit: Sfum_2987, Sfum_3029; 3-isopropylmalate/(R)-2-methylmalate dehydratase small subunit: Sfum_2988, Sfum_3030.
* (2R,3S)-3-Isopropylmalate => 4-Methyl-2-oxopentanoate. (2R,3S)-3-Isopropylmalate + NAD+ <=> 4-Methyl-2-oxopentanoate + CO2 + NADH + H+ (R10052, EC 1.1.1.85). Catalysed by 3-isopropylmalate dehydrogenase: Sfum_2989, Sfum_3031.
* 4-Methyl-2-oxopentanoate <=> L-Leucine. L-Leucine + 2-Oxoglutarate <=> 4-Methyl-2-oxopentanoate + L-Glutamate (R01090, EC 2.6.1.42). Catalysed by branched-chain amino acid aminotransferase: Sfum_3098, Sfum_3708.
* 4-Methyl-2-oxopentanoate => 3-Methylbutanoyl-CoA. 4-Methyl-2-oxopentanoate + CoA + NAD+ <=> 3-Methylbutanoyl-CoA + CO2 + NADH + H+ (R01651, EC 1.2.1.25). Catalysed by dihydrolipoyl dehydrogenase: Sfum_2645, Sfum_3549.
* 2-(2'-Methylthio)ethylmalic acid <=> 3-(2'-Methylthio)ethylmalic acid (R08620, EC 4.2.1.170). Catalysed by 3-isopropylmalate/(R)-2-methylmalate dehydratase large subunit: Sfum_2987, Sfum_3029.
* Links 2-Oxo-5-methylthiopentanoic acid and Homomethionine. 2-Oxo-5-methylthiopentanoic acid + L-Amino acid <=> Homomethionine + 2-Oxo acid (R08622, EC 2.6.1.-). Catalysed by branched-chain amino acid aminotransferase: Sfum_3098, Sfum_3708.
* 2-(3'-Methylthio)propylmalic acid <=> 3-(3'-Methylthio)propylmalic acid (R08624, EC 4.2.1.170). Catalysed by 3-isopropylmalate/(R)-2-methylmalate dehydratase large subunit: Sfum_2987, Sfum_3029.
* Links 2-Oxo-6-methylthiohexanoic acid and Dihomomethionine. 2-Oxo-6-methylthiohexanoic acid + L-Amino acid <=> Dihomomethionine + 2-Oxo acid (R08626, EC 2.6.1.-). Catalysed by branched-chain amino acid aminotransferase: Sfum_3098, Sfum_3708.
* 2-(4'-Methylthio)butylmalic acid <=> 3-(4'-Methylthio)butylmalic acid (R08628, EC 4.2.1.170). Catalysed by 3-isopropylmalate/(R)-2-methylmalate dehydratase large subunit: Sfum_2987, Sfum_3029.
* 2-(5'-Methylthio)pentylmalic acid <=> 3-(5'-Methylthio)pentylmalic acid (R08634, EC 4.2.1.170). Catalysed by 3-isopropylmalate/(R)-2-methylmalate dehydratase large subunit: Sfum_2987, Sfum_3029.
* 2-(6'-Methylthio)hexylmalic acid <=> 3-(6'-Methylthio)hexylmalic acid (R08641, EC 4.2.1.170). Catalysed by 3-isopropylmalate/(R)-2-methylmalate dehydratase large subunit: Sfum_2987, Sfum_3029.
* 2-(7'-Methylthio)heptylmalic acid <=> 3-(7'-Methylthio)heptylmalic acid (R08645, EC 4.2.1.170). Catalysed by 3-isopropylmalate/(R)-2-methylmalate dehydratase large subunit: Sfum_2987, Sfum_3029.

Modules complete in this genome:
* Valine/isoleucine biosynthesis, pyruvate => valine / 2-oxobutanoate => isoleucine (M00019)
* Ornithine biosynthesis, glutamate => ornithine (M00028)
* Citrate cycle, first carbon oxidation, oxaloacetate => 2-oxoglutarate (M00010)
* Leucine biosynthesis, 2-oxoisovalerate => 2-oxoisocaproate (M00432)
* Pyruvate oxidation, pyruvate => acetyl-CoA (M00307)
